Ubiquinone and other terpenoid-quinone biosynthesis in Stoquefichus massiliensis AP9
Subsystem of AGORA 1.03 Stoquefichus massiliensis AP9, a genome-scale metabolic model of Stoquefichus massiliensis AP9. It holds 14 reactions and 5 genes.

reaction | equation | compartment | EC | gene rule | PMID
HBZOPT: Hydroxybenzoate octaprenyltransferase | 4-hydroxybenzoate + all-trans-Octaprenyl diphosphate -> 3-Octaprenyl-4-hydroxybenzoate + Diphosphate | cytosol | 2.5.1.39 | unknown gene | -
OPHBDC: Octaprenyl-hydroxybenzoate decarboxylase | 3-Octaprenyl-4-hydroxybenzoate + H+ -> 2-Octaprenylphenol + CO2 | cytosol | 4.1.1.98 | g.208018.CDS.862 or g.208018.CDS.126 | -
NOPHMO: R04987 | 2-Octaprenylphenol + H+ + NADPH + O2 -> 2-Octaprenyl-6-hydroxyphenol + H2O + NADP+ | cytosol | - | g.208018.CDS.3106 or g.208018.CDS.3142 | -
OHPHM: 2-octaprenyl-6-hydroxyphenol methylase | 2-Octaprenyl-6-hydroxyphenol + S-Adenosyl-L-methionine -> 2-Octaprenyl-6-methoxyphenol + S-Adenosyl-L-homocysteine + H+ | cytosol | 2.1.1.222 | unknown gene | -
OMPHHX3: 2-octaprenyl-6-methoxyphenol hydroxylase (anaerobic) | 2-Octaprenyl-6-methoxyphenol + 2 ATP + 3 H2O + NAD+ -> 2-Octaprenyl-6-methoxy-1,4-benzoquinol + 2 ADP + 3 H+ + NADH + 2 phosphate | cytosol | - | - | -
OMBZLM: 2-Octaprenyl-6-methoxy-benzoquinol methylase | 2-Octaprenyl-6-methoxy-1,4-benzoquinol + S-Adenosyl-L-methionine -> 2-Octaprenyl-3-methyl-6-methoxy- 1,4-benzoquinol + S-Adenosyl-L-homocysteine + H+ | cytosol | 2.1.1.201 | - | -
OMMBLHX3: 2-Octaprenyl-3-methyl-6-methoxy-1,4-benzoquinol hydroxylase (anaerobic) | 2-Octaprenyl-3-methyl-6-methoxy- 1,4-benzoquinol + 2 ATP + 3 H2O + NAD+ -> 2-Octaprenyl-3-methyl-5-hydroxy-6-methoxy-1,4-benzoquinol + 2 ADP + 3 H+ + NADH + 2 phosphate | cytosol | - | - | -
DMQMT: 3-Dimethylubiquinonol 3-methyltransferase | 2-Octaprenyl-3-methyl-5-hydroxy-6-methoxy-1,4-benzoquinol + S-Adenosyl-L-methionine -> S-Adenosyl-L-homocysteine + H+ + Ubiquinol-8 | cytosol | 2.1.1.64 | - | -
AMMQT7rev: S-adenosylmethione:2-demthylmenaquinone methyltransferase (menaquinone 7), reversed | S-Adenosyl-L-homocysteine + H+ + Menaquinone 7 -> 2-Demethylmenaquinone 7 + S-Adenosyl-L-methionine | cytosol | - | unknown gene | -
DHNAOT7: 1,4-dihydroxy-2-naphthoate polyprenyltransferase | 2-Demethylmenaquinone 7 + CO2 + NADH + Diphosphate -> 1,4-Dihydroxy-2-naphthoate + all-trans-Heptaprenyl diphosphate + NAD+ | cytosol | - | unknown gene | -
DHNAOT4: 1,4-dihydroxy-2-naphthoate octaprenyltransferase | 1,4-Dihydroxy-2-naphthoate + H+ + all-trans-Octaprenyl diphosphate -> 2-Demethylmenaquinol 8 + CO2 + Diphosphate | cytosol | 2.5.1.74 | unknown gene | -
AMMQT8r: S-adenosylmethione:2-demthylmenaquinone methyltransferase (menaquinone 8) | 2-Demethylmenaquinone 8 + S-Adenosyl-L-methionine <-> S-Adenosyl-L-homocysteine + H+ + Menaquinone 8 | cytosol | - | g.208018.CDS.2881 | -
PHYQS: 2-heptaprenyl-1,4-naphthoquinone methyltransferase (EC 2.1.1.163) | S-Adenosyl-L-methionine + Demethylphylloquinone <-> S-Adenosyl-L-homocysteine + H+ + phylloquinone | cytosol | - | g.208018.CDS.2881 | -
OPHHX3: 2-Octaprenylphenol hydroxylase (anaerobic) | 2-Octaprenylphenol + 2 ATP + 3 H2O + NAD+ -> 2-Octaprenyl-6-hydroxyphenol + 2 ADP + 3 H+ + NADH + 2 phosphate | cytosol | - | - | -